Transport, solvent extrusion in an organism or community that the file does not name
Subsystem of gapfilled (petemeng/metagenomics-best-practices), a genome-scale metabolic model of an organism or community that the file does not name. It holds 13 reactions and 9 genes.
The model file names no subsystems; reactions are grouped by the subsystem or pathway that their identifiers have in BiGG, VMH, KEGG or MetaCyc, so a group may be only a fragment of its pathway.

reaction | equation | compartment | EC | gene rule | PMID
APCt5: Ampicilin  transport out via proton antiport TtgABC system  cytoplasmexternal | Ampicillin [cytosol] + H+ [periplasm] → Ampicillin [extracellular space] + H+ [cytosol] | several | - | (SGB_002__k141_31794_6 and SGB_002__k141_31794_7 and SGB_002__k141_56149_5) or (SGB_002__k141_3299_37 and SGB_002__k141_3299_38 and SGB_002__k141_3299_39) | -
APCt6: Ampicilin  transport out via proton antiport TtgABC system  periplasmexternal | Ampicillin [periplasm] + H+ [periplasm] → Ampicillin [extracellular space] + H+ [cytosol] | several | - | (SGB_002__k141_31794_6 and SGB_002__k141_31794_7 and SGB_002__k141_56149_5) or (SGB_002__k141_3299_37 and SGB_002__k141_3299_38 and SGB_002__k141_3299_39) | -
CMt2ex: Chloramphenicol extrusion | Chloramphenicol [cytosol] + H+ [periplasm] → Chloramphenicol [extracellular space] + H+ [cytosol] | several | - | (SGB_002__k141_31794_6 and SGB_002__k141_31794_7 and SGB_002__k141_56149_5) or (SGB_002__k141_3299_37 and SGB_002__k141_3299_38 and SGB_002__k141_3299_39) | -
FALDep: Formaldehyde extrusion pump | Formaldehyde [cytosol] + H+ [periplasm] → Formaldehyde [extracellular space] + H+ [cytosol] | several | - | SGB_002__k141_15426_6 and SGB_002__k141_15426_7 and SGB_002__k141_31794_10 | -
INDOLEt5: Indole transport out via proton antiport  cytosolexternal | H+ [periplasm] + Indole [cytosol] → H+ [cytosol] + Indole [extracellular space] | several | - | (SGB_002__k141_31794_6 and SGB_002__k141_31794_7 and SGB_002__k141_56149_5) or (SGB_002__k141_3299_37 and SGB_002__k141_3299_38 and SGB_002__k141_3299_39) | -
INDOLEt6: Indole transport out via proton antiport  periplasmexternal | H+ [periplasm] + Indole [periplasm] → H+ [cytosol] + Indole [extracellular space] | several | - | (SGB_002__k141_31794_6 and SGB_002__k141_31794_7 and SGB_002__k141_56149_5) or (SGB_002__k141_3299_37 and SGB_002__k141_3299_38 and SGB_002__k141_3299_39) | -
MXYLt5: M xylene  transport out via proton antiport  cytosolexternal | H+ [periplasm] + M-Xylene [cytosol] → H+ [cytosol] + M-Xylene [extracellular space] | several | - | (SGB_002__k141_31794_6 and SGB_002__k141_31794_7 and SGB_002__k141_56149_5) or (SGB_002__k141_3299_37 and SGB_002__k141_3299_38 and SGB_002__k141_3299_39) | -
MXYLt6: M xylene transport out via proton antiport  periplasmexternal | H+ [periplasm] + M-Xylene [periplasm] → H+ [cytosol] + M-Xylene [extracellular space] | several | - | (SGB_002__k141_31794_6 and SGB_002__k141_31794_7 and SGB_002__k141_56149_5) or (SGB_002__k141_3299_37 and SGB_002__k141_3299_38 and SGB_002__k141_3299_39) | -
PXYLt5: P xylene  transport out via proton antiport  cytosolexternal | H+ [periplasm] + P-methyltoluene [cytosol] → H+ [cytosol] + P-methyltoluene [extracellular space] | several | - | (SGB_002__k141_31794_6 and SGB_002__k141_31794_7 and SGB_002__k141_56149_5) or (SGB_002__k141_3299_37 and SGB_002__k141_3299_38 and SGB_002__k141_3299_39) | -
PXYLt6: P xylene transport out via proton antiport  periplasmexternal | H+ [periplasm] + P-methyltoluene [periplasm] → H+ [cytosol] + P-methyltoluene [extracellular space] | several | - | (SGB_002__k141_31794_6 and SGB_002__k141_31794_7 and SGB_002__k141_56149_5) or (SGB_002__k141_3299_37 and SGB_002__k141_3299_38 and SGB_002__k141_3299_39) | -
TOLt5: Toluene  transport out via proton antiport  cytosolexternal | H+ [periplasm] + Toluene [cytosol] → H+ [cytosol] + Toluene [extracellular space] | several | - | (SGB_002__k141_31794_6 and SGB_002__k141_31794_7 and SGB_002__k141_56149_5) or (SGB_002__k141_3299_37 and SGB_002__k141_3299_38 and SGB_002__k141_3299_39) | -
TOLt6: Toluene transport out via proton antiport  periplasmexternal | H+ [periplasm] + Toluene [periplasm] → H+ [cytosol] + Toluene [extracellular space] | several | - | (SGB_002__k141_31794_6 and SGB_002__k141_31794_7 and SGB_002__k141_56149_5) or (SGB_002__k141_3299_37 and SGB_002__k141_3299_38 and SGB_002__k141_3299_39) | -
TTRCYCt5: Tetracycline transport via TtgABC  system | H+ [periplasm] + Tetracycline [cytosol] → H+ [cytosol] + Tetracycline [extracellular space] | several | - | (SGB_002__k141_31794_6 and SGB_002__k141_31794_7 and SGB_002__k141_56149_5) or (SGB_002__k141_3299_37 and SGB_002__k141_3299_38 and SGB_002__k141_3299_39) | -

Genes: SGB_002__k141_31794_6, SGB_002__k141_31794_7, SGB_002__k141_56149_5, SGB_002__k141_3299_37, SGB_002__k141_3299_38, SGB_002__k141_3299_39, SGB_002__k141_15426_6, SGB_002__k141_15426_7, SGB_002__k141_31794_10